outputA (diCenzo-GC/Tn-Core): Reactions with no subsystem
Organism: an organism or community that the file does not name
96 reactions and 157 genes.

1. NCAIR synthetase and NCAIR mutase (rxn05229_c0)
   ATP + AIR + H2CO3 -> H+ + ADP + Phosphate + 5'-Phosphoribosyl-4-carboxy-5-aminoimidazole  (cytosol)
   Genes: smc04001 and smc04002

2. Lysophospholipase L1 (2-acylglycerophosphoethanolamine, n-C18:1) (periplasm) (rxn08809_c0), EC 3.1.1.5
   H2O + L-2-Lysophosphatidylethanolamine <-> H+ + octadecenoate + Glycerophosphoethanolamine  (cytosol)
   Genes: smc02818

3. Lysophospholipase L1 (2-acylglycerophosphotidate, n-C18:1) (periplasm) (rxn08802_c0), EC 3.1.1.5
   H2O + 1-octadec-11-enoyl-sn-glycerol 3-phosphate <-> H+ + octadecenoate + Glycerol-3-phosphate  (cytosol)
   Genes: smc02818

4. myristoyl-glycerol-3-phosphate O-acyltransferase (rxn10203_c0), EC 2.3.1.15
   Glycerol-3-phosphate + Myristoyl-CoA -> CoA + 1-tetradecanoyl-sn-glycerol 3-phosphate  (cytosol)
   Genes: smc01362 and smc01784

5. myristoyl-1-acylglycerol-3-phosphate O-acyltransferase (rxn10212_c0), EC 2.3.1.51
   1-tetradecanoyl-sn-glycerol 3-phosphate + Myristoyl-CoA -> CoA + 1,2-ditetradecanoyl-sn-glycerol 3-phosphate  (cytosol)
   Genes: smc01116

6. 1-tetradecanoyl-sn-glycerol 3-phosphate O-acyltransferase (n-C14:0) (rxn08084_c0), EC 2.3.1.51
   1-tetradecanoyl-sn-glycerol 3-phosphate + Myristoyl-ACP <-> ACP + 1,2-ditetradecanoyl-sn-glycerol 3-phosphate  (cytosol)
   Genes: smc01116

7. 1-octadecanoyl-sn-glycerol 3-phosphate O-acyltransferase (n-C18:0) (rxn08088_c0), EC 2.3.1.51
   Octadecanoyl-ACP + 1-octadecanoyl-sn-glycerol 3-phosphate <-> ACP + 1,2-dioctadecanoyl-sn-glycerol 3-phosphate  (cytosol)
   Genes: smc01116

8. C180SN (rxn10954_c0)
   7 CO2 + 8 H2O + 16 NADP + 7 ACP + Octadecanoyl-ACP -> 23 H+ + 16 NADPH + 7 Malonyl-acyl-carrierprotein- + Acetoacetyl-ACP  (cytosol)
   Genes: unknown gene

9. 3-Oxooctodecanoyl-ACP:malonyl-[acyl-carrier-protein] C-acyltransferase (decarboxylating) (rxn05460_c0), EC 2.3.1.0
   H+ + hexadecanoyl-acp + Malonyl-acyl-carrierprotein- -> CO2 + ACP + 3-Oxooctodecanoyl-ACP  (cytosol)
   Genes: (smc01785 and (smc00574 or smc04273 or smc04275)) or smc00327

10. Lyso-ornithine lipid biosynthesis (rxnOL1)
   Ornithine + 3-Hydroxyoctodecanoyl-ACP <-> ACP + Lyso-ornithine lipid  (cytosol)
   Genes: smc01127

11. Ornithine lipid biosynthesis (rxnOL2)
   trans-Octodec-2-enoyl-ACP + Lyso-ornithine lipid <-> ACP + Ornithine lipid  (cytosol)
   Genes: smc01116

12. acyl-[acyl-carrier-protein] synthetase  (n-C18:1) (rxn08018), EC 6.2.1.20
   H+ + ATP + octadecenoate + ACP <-> PPi + AMP + Octadecenoyl-ACP  (cytosol)
   Genes: unknown gene

13. 1-octadec-7-enoyl-sn-glycerol 3-phosphate O-acyltransferase (n-C18:1) (rxn08089_c0), EC 2.3.1.51
   1-octadec-11-enoyl-sn-glycerol 3-phosphate + Octadecenoyl-ACP -> ACP + 1,2-dioctadec-11-enoyl-sn-glycerol 3-phosphate  (cytosol)
   Genes: smc01116

14. CDP-diacylglycerol synthetase (n-C18:1) (rxn08312_c0), EC 2.7.7.41
   CTP + 1,2-dioctadec-11-enoyl-sn-glycerol 3-phosphate <-> PPi + CDP-1,2-dioctadec-11-enoylglycerol  (cytosol)
   Genes: smc02096

15. Phosphatidylglycerol synthase (n-C18:1) (rxn09114_c0), EC 2.7.8.5
   Glycerol-3-phosphate + CDP-1,2-dioctadec-11-enoylglycerol <-> CMP + Phosphatidylglycerophosphate dioctadec-11-enoyl  (cytosol)
   Genes: smc00601

16. phosphatidylglycerol phosphate phosphatase (n-C18:1) (rxn09107_c0), EC 3.1.3.27
   H2O + Phosphatidylglycerophosphate dioctadec-11-enoyl -> H+ + Phosphate + Phosphatidylglycerol dioctadec-11-enoyl  (cytosol)
   Genes: smc04406

17. cardiolipin synthase (periplasmic, n-C18:1) (rxn08232)
   2 Phosphatidylglycerol dioctadec-11-enoyl <-> Glycerol + cardiolipin tetraoctadec-11-enoyl  (cytosol)
   Genes: smc02076

18. Bulk soil biomass reaction (biomass_bulk_c0)
   0.0001 CoA + 0.0001 NADH + 0.0001 NAD + 0.0001 NADP + 0.0001 NADPH + 0.0001 Pyridoxal phosphate + 0.0001 Mg + 0.0001 fe3 + 0.0001 Fe2+ + 0.0001 K+ + 0.0001 Zn2+ + 0.0215424 Peptidoglycan polymer (n subunits) + 0.0001 Ubiquinone-8 + 0.0001 GSH + 5.2742e-05 Spermidine + 0.0001 Mn2+ + 0.0001 Tetrahydrofolate + 0.0001 FAD + 0.0001 FADH2 + 0.0001 TPP + 0.0156535 Phosphatidylglycerol dioctadec-11-enoyl + 0.0001 5-10-Methylenetetrahydrofolate + 0.000263561 Putrescine + 0.0001 PAN + 0.0299394 Glycogen + 0.0001 Calomide + 0.0001 Co2+ + 0.0001 Folate + 0.00401373 1,2-Diacyl-sn-glycerol dioctadec-11-enoyl + 0.0001 Riboflavin + 0.052821 phosphatidylethanolamine dioctadec-11-enoyl + 0.0001 Na+ + 0.0001 BIOT + 0.0001 Holo-[carboxylase] + 0.0001 Oxidized glutathione + 0.0001 Ca2+ + 0.00872007 core oligosaccharide lipid A + 0.00330739 cardiolipin tetraoctadec-11-enoyl + 0.118167 Lecithin + 0.00409928 Ornithine lipid + 0.0580792 Poly-beta-hydroxybutyrate + 0.0302411 n subunits low molecular weight succinoglycan + 0.00756029 n subunits high molecular weight succinoglycan + 0.00109966 DNA + 0.00278716 RNA + 0.000551676 Protein -> 0.0215424 Peptidoglycan polymer (n-1 subunits) + 0.0299394 glycogen(n-1) + Biomass + 0.0580792 ((R)-3-Hydroxybutanoyl)(n-2) + 0.0302411 n-1 subunits low molecular weight succinoglycan + 0.00756029 n-1 subunits high molecular weight succinoglycan  (cytosol)

19. poly-beta-hydroxybutyrate synthesis (rxn11920), EC 2.3.1.-
   2 (R)-3-Hydroxybutanoyl-CoA + ((R)-3-Hydroxybutanoyl)(n-2) <-> 2 CoA + Poly-beta-hydroxybutyrate  (cytosol)
   Genes: smc00296

20. glycogen synthase (ADPGlc) (rxn08615_c0), EC 2.4.1.21
   ADPglucose + glycogen(n-1) <-> ADP + Glycogen  (cytosol)
   Genes: smc03924

21. Peptidoglycan subunit synthesis (rxn10199_c0)
   Peptidoglycan polymer (n-1 subunits) + Undecaprenyl-diphospho-N-acetylmuramoyl--N-acetylglucosamine-L-ala-D-glu-meso-2-6-diaminopimeloyl-D-ala-D-ala <-> Bactoprenyl diphosphate + Peptidoglycan polymer (n subunits)  (cytosol)
   Genes: smc01334

22. HMW Succinoglycan biosynthesis (rxnEPShmw)
   EPSI intermediate - 1 galactose 7 glucose 1 acetyl 1 succinyl 1 pyruvate + n-1 subunits high molecular weight succinoglycan -> Bactoprenyl diphosphate + n subunits high molecular weight succinoglycan  (cytosol)
   Genes: smb20961 and smb20944

23. HMW Succinoglycan cleavage (rxnEPSlmw2)
   n-1 subunits low molecular weight succinoglycan + n subunits high molecular weight succinoglycan -> n subunits low molecular weight succinoglycan + n-1 subunits high molecular weight succinoglycan  (cytosol)
   Genes: smb20955

24. Phosphatidylserine syntase (n-C18:1) (rxn09211_c0), EC 2.7.8.8
   L-Serine + CDP-1,2-dioctadec-11-enoylglycerol -> H+ + CMP + phosphatidylserine dioctadec-11-enoyl  (cytosol)
   Genes: smc00552

25. Phosphatidylserine decarboxylase (n-C18:1) (rxn09203_c0), EC 4.1.1.65
   2 H+ + phosphatidylserine dioctadec-11-enoyl <-> CO2 + phosphatidylethanolamine dioctadec-11-enoyl  (cytosol)
   Genes: smc00551

26. phosphatidylethanolamine methylation (rxnMMPE)
   S-Adenosyl-L-methionine + phosphatidylethanolamine dioctadec-11-enoyl <-> S-Adenosyl-homocysteine + Monomethylphosphatidylethanolamine  (cytosol)
   Genes: smc00414

27. monomethylphosphatidylethanolamine methylation (rxnDMPE)
   S-Adenosyl-L-methionine + Monomethylphosphatidylethanolamine <-> S-Adenosyl-homocysteine + Dimethylphosphatidylethanolamine  (cytosol)
   Genes: smc00414

28. dimethylphosphatidylethanolamine methylation (rxnPC)
   S-Adenosyl-L-methionine + Dimethylphosphatidylethanolamine <-> S-Adenosyl-homocysteine + Lecithin  (cytosol)
   Genes: smc00414

29. diacylglycerol kinase (n-C18:1) (rxn08300_c0), EC 2.7.1.107
   ATP + 1,2-Diacyl-sn-glycerol dioctadec-11-enoyl <-> ADP + 1,2-dioctadec-11-enoyl-sn-glycerol 3-phosphate  (cytosol)
   Genes: smc04213

30. glycerol-3-phosphate acyltransferase (C18:1) (rxn08552_c0), EC 2.3.1.15
   Glycerol-3-phosphate + Octadecenoyl-ACP -> ACP + 1-octadec-11-enoyl-sn-glycerol 3-phosphate  (cytosol)
   Genes: smc01362 and smc01784

31. 3-Hydroxyoctodecanoyl-ACP:NADP+ oxidoreductase (rxn05461_c0), EC 1.1.1.0
   H+ + NADPH + 3-Oxooctodecanoyl-ACP <-> NADP + 3-Hydroxyoctodecanoyl-ACP  (cytosol)
   Genes: smc00572

32. trans-Octodec-2-enoyl-ACP hydro-lyase (rxn05462_c0), EC 4.2.1.0
   3-Hydroxyoctodecanoyl-ACP <-> H2O + trans-Octodec-2-enoyl-ACP  (cytosol)
   Genes: smc02092 or smc04277

33. Lysophospholipase L1 (2-acylglycerophosphotidate, n-C14:0) (periplasm) (rxn08797_c0), EC 3.1.1.5
   H2O + 1-tetradecanoyl-sn-glycerol 3-phosphate <-> H+ + Glycerol-3-phosphate + Myristic acid  (cytosol)
   Genes: smc02818

34. glycerol-3-phosphate acyltransferase (C16:0) (rxn08549_c0), EC 2.3.1.15
   Glycerol-3-phosphate + Palmitoyl-ACP -> ACP + 1-hexadecanoyl-sn-glycerol 3-phosphate  (cytosol)
   Genes: smc01362 and smc01784

35. Lysophospholipase L1 (2-acylglycerophosphotidate, n-C16:0) (periplasm) (rxn08799_c0), EC 3.1.1.5
   H2O + 1-hexadecanoyl-sn-glycerol 3-phosphate <-> H+ + Glycerol-3-phosphate + Palmitate  (cytosol)
   Genes: smc02818

36. glycerol-3-phosphate acyltransferase (C18:0) (rxn08551_c0), EC 2.3.1.15
   Glycerol-3-phosphate + Octadecanoyl-ACP -> ACP + 1-octadecanoyl-sn-glycerol 3-phosphate  (cytosol)
   Genes: smc01362 and smc01784

37. Lysophospholipase L1 (2-acylglycerophosphotidate, n-C18:0) (periplasm) (rxn08801_c0), EC 3.1.1.5
   H2O + 1-octadecanoyl-sn-glycerol 3-phosphate <-> H+ + Glycerol-3-phosphate + ocdca  (cytosol)
   Genes: smc02818

38. glycerol-3-phosphate acyltransferase (C14:0) (rxn08547_c0), EC 2.3.1.15
   Glycerol-3-phosphate + Myristoyl-ACP -> ACP + 1-tetradecanoyl-sn-glycerol 3-phosphate  (cytosol)
   Genes: smc01362 and smc01784

39. glycerol-3-phosphate acyltransferase (C14:1) (rxn08548_c0), EC 2.3.1.15
   Glycerol-3-phosphate + Tetradecenoyl-ACP -> ACP + 1-tetradec-7-enoyl-sn-glycerol 3-phosphate  (cytosol)
   Genes: smc01362 and smc01784

40. Lysophospholipase L1 (2-acylglycerophosphotidate, n-C14:1) (periplasm) (rxn08798_c0), EC 3.1.1.5
   H2O + 1-tetradec-7-enoyl-sn-glycerol 3-phosphate -> H+ + Glycerol-3-phosphate + tetradecenoate  (cytosol)
   Genes: smc02818

41. palmitoyl-glycerol-3-phosphate O-acyltransferase (rxn10202_c0), EC 2.3.1.15
   Glycerol-3-phosphate + Palmitoyl-CoA -> CoA + 1-hexadecanoyl-sn-glycerol 3-phosphate  (cytosol)
   Genes: smc01362 and smc01784

42. stearoyl-1-acylglycerol-3-phosphate O-acyltransferase (rxn10213_c0), EC 2.3.1.51
   1-octadecanoyl-sn-glycerol 3-phosphate + strcoa -> CoA + 1,2-dioctadecanoyl-sn-glycerol 3-phosphate  (cytosol)
   Genes: smc01116

43. Precorrin 3A + Oxygen <=> Precorrin 3B (rxn11545_c0)
   0.5 O2 + Precorrin 3A <-> Precorrin 3B  (cytosol)
   Genes: smc03193

44. NAD kinase (dTTP) (rxn10060_c0), EC 2.7.1.23
   NAD + TTP <-> NADP + dTDP  (cytosol)
   Genes: smc01331

45. Lysophospholipase L1 (2-acylglycerophosphoethanolamine, n-C18:0) (periplasm) (rxn08808_c0), EC 3.1.1.5
   H+ + H2O + L-2-Lysophosphatidylethanolamine -> Glycerophosphoethanolamine + ocdca  (cytosol)
   Genes: smc02818

46. D-Amino acid dehydrogenase (rxn08291_c0), EC 1.4.99.1
   H2O + FAD + D-Alanine <-> Pyruvate + NH3 + FADH2  (cytosol)
   Genes: smc03200

47. 2-Acetolactate pyruvate-lyase (carboxylating) (rxn02185_c0), EC 2.2.1.6
   TPP + ALCTT <-> Pyruvate + 2-Hydroxyethyl-ThPP  (cytosol)
   Genes: smc01431 and smc01430

48. (S)-2-Aceto-2-hydroxybutanoate pyruvate-lyase (carboxylating) (rxn03194_c0), EC 2.2.1.6
   2-Oxobutyrate + 2-Hydroxyethyl-ThPP <-> TPP + 2-Aceto-2-hydroxybutanoate  (cytosol)
   Genes: smc01431 and smc01430

49. Citrate oxaloacetate-lyase ((pro-3S)-CH2COO- -->acetate) (rxn00265_c0), EC 4.1.3.6
   Citrate <-> Acetate + Oxaloacetate  (cytosol)
   Genes: smc03793

50. 2-Acetolactate methylmutase (rxn02187_c0), EC 5.4.99.3
   ALCTT <-> 2-Oxo-3-hydroxyisovalerate  (cytosol)
   Genes: smc04346

51. 2-octaprenyl-6-methoxyphenol hydroxylase (rxn12224_c0)
   O2 + 2-Octaprenyl-6-methoxyphenol -> H2O + 2-Octaprenyl-6-methoxy-1,4-benzoquinone  (cytosol)
   Genes: smc03804 or smc00316

52. Dihydrolipoamide:NAD+ oxidoreductase (rxn01241_c0), EC 1.8.1.4
   NAD + Dihydrolipoamide <-> H+ + NADH + Lipoamide  (cytosol)
   Genes: smc02487 or smc01035

53. Sulfate adenyltransferase (rxn09240_c0)
   ATP + H2O + GTP + Sulfate <-> PPi + Phosphate + GDP + APS  (cytosol)
   Genes: (smc00091) and (smb21224)

54. APSPTi (rxn05256_c0), EC 1.8.4.10
   trdrd + APS -> trdox + Sulfite + AMP  (cytosol)
   Genes: smc00092 and smc00092

55. citrate hydro-lyase (rxn00973_c0), EC 4.2.1.3
   Citrate <-> Isocitrate  (cytosol)
   Genes: smc03846

56. xylose isomerase (rxn00223_c0), EC 5.3.1.5
   D-Glucose <-> D-Fructose  (cytosol)
   Genes: smc03163

57. ATP:D-fructose 6-phosphotransferase (rxn00547_c0), EC 2.7.1.1, 2.7.1.4
   ATP + D-Fructose <-> ADP + D-fructose-6-phosphate  (cytosol)
   Genes: smc02164

58. MECDPDH (rxn05293_c0)
   H+ + NADH + 2-C-methyl-D-erythritol2-4-cyclodiphosphate -> H2O + NAD + 1-Hydroxy-2-methyl-2-butenyl 4-diphosphate  (cytosol)
   Genes: smc03888

59. guanylate kinase (GMP:dATP) (rxn09562_c0)
   GMP + dATP <-> GDP + dADP  (cytosol)
   Genes: smc00577

60. adenylate kinase (Inorganic triphosphate) (rxn10052_c0)
   H+ + AMP + Triphosphate <-> ADP + PPi  (cytosol)
   Genes: smc01288

61. Hydrogenobyrinate  <=> Hydrogenobyrinate a,c diamide (rxn11544_c0)
   2 ATP + H2O + 2 L-Glutamine + Hydrogenobyrinate <-> 2 ADP + PPi + 2 L-Glutamate + Hydrogenobyrinate diamide  (cytosol)
   Genes: smc04282

62. Glycerone phosphate phosphohydrolase (alkaline optimum) (rxn00743_c0), EC 3.1.3.1, 3.1.3.2
   H2O + Glycerone-phosphate -> H+ + Phosphate + Glycerone  (cytosol)
   Genes: smc03108

63. Ferrocytochrome-c:oxygen oxidoreductase (rxn00058_c0), EC 1.7.2.1, 1.9.3.1
   4 H+ + O2 + 4 Cytochrome c2+ <-> 2 H2O + 4 Cytochrome c3+  (cytosol)
   Genes: (smc00010) or (smc00013)

64. dihydroorotic acid (menaquinone-8) (rxn08336_c0), EC 1.3.3.1
   Menaquinone 8 + S-Dihydroorotate -> Menaquinol 8 + Orotate  (cytosol)
   Genes: smc02245

65. trans-hexaprenyltranstransferase (rxn03891_c0), EC 2.5.1.-, 2.5.1.30
   Isopentenyldiphosphate + all-trans-Hexaprenyl diphosphate -> PPi + all-trans-Heptaprenyl diphosphate  (cytosol)
   Genes: unknown gene

66. rxn12008 (rxn12008_c0), EC 2.5.1.-
   Isopentenyldiphosphate + all-trans-Heptaprenyl diphosphate -> PPi + Farnesylfarnesylgeraniol  (cytosol)
   Genes: unknown gene

67. Spermidine synthase (rxn13085_c0)
   S-Adenosyl-L-methionine + Putrescine -> CO2 + Spermidine + 5-Methylthioadenosine  (cytosol)
   Genes: unknown gene

68. LPS heptose kinase I (LPS core synthesis) (rxn08708_c0)
   ATP + heptosyl-heptosyl-kdo2-lipidA -> ADP + phospho-heptosyl-heptosyl-kdo2-lipidA  (cytosol)
   Genes: unknown gene

69. heptosyltransferase III (LPS core synthesis) (rxn08712_c0)
   ADP-L-glycero-D-manno-heptose + phospho-heptosyl-heptosyl-kdo2-lipidA -> ADP + heptosyl-phospho-heptosyl-heptosyl-kdo2-lipidA  (cytosol)
   Genes: unknown gene

70. LPS heptose kinase II (LPS core synthesis) (rxn08709_c0)
   ATP + heptosyl-phospho-heptosyl-heptosyl-kdo2-lipidA -> ADP + phospho-heptosyl-phospho-heptosyl-heptosyl-kdo2-lipidA  (cytosol)
   Genes: unknown gene

71. 3-deoxy-D-manno-octulosonic acid transferase III (LPS core biosynthesis) (rxn08954_c0)
   CMP-KDO + phospho-heptosyl-phospho-heptosyl-heptosyl-kdo2-lipidA -> CMP + kdo-phospho-heptosyl-phospho-heptosyl-heptosyl-kdo2-lipidA  (cytosol)
   Genes: unknown gene

72. rhamnosyltransferase I (LPS core biosynthesis) (rxn09225_c0)
   dTDP-rhamnose + kdo-phospho-heptosyl-phospho-heptosyl-heptosyl-kdo2-lipidA -> dTDP + inner core oligosaccharide lipid A  (cytosol)
   Genes: unknown gene

73. glucosyltransferase I (LPS core synthesis) (rxn08618_c0)
   UDP-glucose + inner core oligosaccharide lipid A -> UDP + glucosyl-inner core oligosaccharide lipid A  (cytosol)
   Genes: smc01222

74. galactosyltransferase I (LPS core synthesis) (rxn08583_c0)
   UDP-glucose + glucosyl-inner core oligosaccharide lipid A -> UDP + galactosyl-glucosyl-inner core oligosaccharide lipid A  (cytosol)
   Genes: unknown gene

75. glucosyltransferase II (LPS core synthesis) (rxn08619_c0)
   UDP-glucose + galactosyl-glucosyl-inner core oligosaccharide lipid A -> UDP + glucosyl-galactosyl-glucosyl-inner core oligosaccharide lipid A  (cytosol)
   Genes: smc01222

76. glucosyltransferase III (LPS core synthesis) (rxn08620_c0)
   UDP-glucose + glucosyl-galactosyl-glucosyl-inner core oligosaccharide lipid A -> UDP + glucosyl-glucosyl-galactosyl-glucosyl-inner core oligosaccharide lipid A  (cytosol)
   Genes: smc01222

77. heptosyltransferase IV (LPS core synthesis) (rxn08713_c0)
   glucosyl-glucosyl-galactosyl-glucosyl-inner core oligosaccharide lipid A + ADP-L-glycero-D-manno-heptose -> ADP + core oligosaccharide lipid A  (cytosol)
   Genes: unknown gene

78. DNA synthesis (rxn05294_c0)
   100 ATP + 100 H2O + 18.95 TTP + 18.95 dATP + 31.05 dCTP + 31.05 dGTP -> 100 H+ + 100 ADP + 100 PPi + 100 Phosphate + DNA  (cytosol)
   Genes: smc01231 and smc02782 and smc01567 and unknown genes and smc02802 and (smc01375) and (smc00024) and smc01233 and smc02069 and unknown gene and (smb20912) and smc02070 and smc01018 and smc01364 and (smc00617 or smc01167) and smc02905 and smc01461 and smc00415 and smc02496 and unknown gene and smc01878 and smc01761

79. RNA transcription (rxn13784_c0)
   121.91 ATP + 100 H2O + 28.09 CTP + 28.09 GTP + 21.91 UTP -> 100 H+ + 100 ADP + 100 PPi + 100 Phosphate + RNA  (cytosol)
   Genes: smc02700 and smc01563 and smc01720 and unknown gene and smc01285 and unknown gene and smc03861 and smc00659 and smc01316 and unknown gene and smc02652 and smc01317 and smc02912

80. protein synthesis reaction (rxn12192)
   4.2 ATP + 19930 GTP + 582 L-Glutamyl-tRNA-Glu + 1197 L-Alanyl-tRNA + 730 L-Arginyl-tRNA + 263 Asn-tRNA(Asn) + 529 L-Aspartyl-tRNA(Asp) + 93 L-Cysteinyl-tRNA(Cys) + 289 Gln-tRNA(Gln) + 843 Glycyl-tRNA(Gly) + 210 L-Histidyl-tRNA(His) + 546 L-Isoleucyl-tRNA(Ile) + 1015 L-Leucyl-tRNA + 319 L-Lysyl-tRNA + 213 L-Methionyl-tRNA + 393 L-Phenylalanyl-tRNA(Phe) + 501 L-Prolyl-tRNA(Pro) + 578 L-Seryl-tRNA(Ser) + 513 L-Threonyl-tRNA(Thr) + 138 L-Tryptophanyl-tRNA(Trp) + 228 L-Tyrosyl-tRNA(Tyr) + 755 L-Valyl-tRNA(Val) + 30 N-Formylmethionyl-tRNA -> 4.2 ADP + 9964 H2O + 19934.2 Phosphate + 19930 GDP + 582 tRNA-Glu + 501 tRNA(Pro) + 1197 tRNA(Ala) + 730 tRNA(Arg) + 263 tRNA(Asn) + 529 tRNA(Asp) + 93 tRNA(Cys) + 289 tRNA(Gln) + 843 tRNA(Gly) + 210 tRNA(His) + 546 tRNA(Ile) + 1015 tRNA(Leu) + 319 tRNA(Lys) + 243 tRNA(Met) + 393 tRNA(Phe) + 578 tRNA(Ser) + 513 tRNA(Thr) + 138 tRNA(Trp) + 228 tRNA(Tyr) + 755 tRNA(Val) + Protein  (cytosol)
   Genes: smc00323 and smc00335 and smc00363 and smc00364 and smc01152 and smc04434 and smc00565 and smc00567 and smc00568 and smc01803 and smc01804 and smc01369 and smc01321 and smc01320 and smc01319 and smc01318 and smc01314 and smc01313 and smc01310 and smc01309 and smc01308 and smc01307 and smc01306 and smc01305 and smc01304 and smc01303 and smc01302 and smc01301 and smc01300 and smc01299 and smc01298 and smc01297 and smc01296 and smc01295 and smc01294 and smc01293 and smc01292 and smc01291 and smc01290 and smc01287 and smc01286 and smc01283 and smc02101 and smc00485 and smc04320 and smc02692 and smc00704 and smc03990 and smc04003 and smc03934 and smc03770 and smc03772 and smc03859 and smc03863 and smc03881 and (smc03222) and (smc03220) and (smc02669)

81. Glucosyltransferase (rxnEPS1)
   UDP-glucose + alpha-D-Galactosyl-diphosphoundecaprenol <-> UDP + EPSI intermediate - 1 galactose 1 glucose  (cytosol)
   Genes: smb20957

82. Glucosyltransferase (rxnEPS2)
   UDP-glucose + EPSI intermediate - 1 galactose 1 glucose <-> UDP + EPSI intermediate - 1 galactose 2 glucose  (cytosol)
   Genes: smb20956

83. Acetyltransferase (rxnEPS3)
   Acetyl-CoA + EPSI intermediate - 1 galactose 2 glucose <-> CoA + EPSI intermediate - 1 galactose 2 glucose 1 acetyl  (cytosol)
   Genes: smb20943

84. Glucosyltransferase (rxnEPS4)
   UDP-glucose + EPSI intermediate - 1 galactose 2 glucose 1 acetyl <-> UDP + EPSI intermediate - 1 galactose 3 glucose 1 acetyl  (cytosol)
   Genes: smb20958

85. Glucosyltransferase (rxnEPS5)
   UDP-glucose + EPSI intermediate - 1 galactose 3 glucose 1 acetyl <-> UDP + EPSI intermediate - 1 galactose 4 glucose 1 acetyl  (cytosol)
   Genes: smb20959

86. Glucosyltransferase (rxnEPS6)
   UDP-glucose + EPSI intermediate - 1 galactose 4 glucose 1 acetyl <-> UDP + EPSI intermediate - 1 galactose 5 glucose 1 acetyl  (cytosol)
   Genes: smb20948

87. Glucosyltransferase (rxnEPS7)
   UDP-glucose + EPSI intermediate - 1 galactose 5 glucose 1 acetyl <-> UDP + EPSI intermediate - 1 galactose 6 glucose 1 acetyl  (cytosol)
   Genes: smb21690

88. Succinyltransferase (rxnEPS8)
   Succinyl-CoA + EPSI intermediate - 1 galactose 6 glucose 1 acetyl <-> UDP + EPSI intermediate - 1 galactose 6 glucose 1 acetyl 1 succinyl  (cytosol)
   Genes: smb20954

89. Glucosyltransferase (rxnEPS9)
   UDP-glucose + EPSI intermediate - 1 galactose 6 glucose 1 acetyl 1 succinyl <-> UDP + EPSI intermediate - 1 galactose 7 glucose 1 acetyl 1 succinyl  (cytosol)
   Genes: unknown gene

90. Pyruvyltransferase (rxnEPS10)
   H2O + Phosphoenolpyruvate + EPSI intermediate - 1 galactose 7 glucose 1 acetyl 1 succinyl <-> H+ + Phosphate + EPSI intermediate - 1 galactose 7 glucose 1 acetyl 1 succinyl 1 pyruvate  (cytosol)
   Genes: smb20949

91. Threonine phosphate synthase (rxn01609)
   L-Threonine + ATP <-> ADP + L-Threonine phosphate  (cytosol)
   Genes: unknown gene

92. 5,6-dimethylbenzimidazole synthase (rxnBluB)
   O2 + FMNH2 <-> H2O + D-Erythrose4-phosphate + Dimethylbenzimidazole  (cytosol)
   Genes: smc00166

93. Acetyl-CoA:carbon-dioxide ligase (ADP-forming) (rxn06673_c0), EC 6.4.1.2
   Acetyl-CoA + Carboxybiotin-carboxyl-carrier protein -> Holo-[carboxylase] + Malonyl-CoA  (cytosol)
   Genes: smc02764 and smc00690

94. b-ketoacyl synthetase (n-C14:0) (rxn05744_c0)
   17 H+ + Acetyl-CoA + 12 NADPH + 6 Malonyl-CoA -> 7 CoA + 6 CO2 + 5 H2O + 12 NADP + Myristic acid  (cytosol)
   Genes: smc00327 or smc00574 or smc01785 or smc04273

95. b-ketoacyl synthetase (n-C18:1) (rxn10030_c0)
   22 H+ + Acetyl-CoA + 15 NADPH + 8 Malonyl-CoA -> 9 CoA + 8 CO2 + octadecenoate + 7 H2O + 15 NADP  (cytosol)
   Genes: smc00327 or smc00574 or smc01785 or smc04273

96. biotin-carboxyl-carrier-protein:carbon-dioxide ligase (ADP-forming) (rxn06672_c0), EC 6.3.4.14
   ATP + H2CO3 + Holo-[carboxylase] <-> H+ + ADP + Phosphate + Carboxybiotin-carboxyl-carrier protein  (cytosol)
   Genes: smc01345 and smc01344